Butanoate metabolism in Marmoricola scoriae DSM 22127
Subsystem of EMBL GEMs Marmoricola scoriae DSM 22127, a genome-scale metabolic model of Marmoricola scoriae DSM 22127. It holds 3 reactions and 1 gene.
The model file names no subsystems; reactions are grouped by the subsystem or pathway that their identifiers have in BiGG, VMH, KEGG or MetaCyc, so a group may be only a fragment of its pathway.

reaction | equation | compartment | EC | gene rule | PMID
ACTD: Acetoin dehydrogenase | NAD+ + R Acetoin -> H+ + NADH + Diacetyl | cytosol | 1.1.1.303 | WP_091731789.1 | -
ACTDa: Acetoin dehydrogenase | NADP+ + R Acetoin -> H+ + NADPH + Diacetyl | cytosol | - | WP_091731789.1 | -
HCO3E: HCO3 equilibration reaction | CO2 + H2O <-> H+ + Bicarbonate | cytosol | 4.2.1.1 | none (spontaneous) | -